# Cardiolipin Biosynthesis CL(12:0/21:0/i-21:0/25:0) (SMP0191584)

Organism: Homo sapiens
Category: Metabolite Pathway / Metabolic

## Summary
Cardiolipin (CL) is an important component of the inner mitochondrial membrane where it constitutes about 20% of the total lipid composition. It is essential for the optimal function of numerous enzymes that are involved in mitochondrial energy metabolism (Wikipedia). Cardiolipin biosynthesis occurs mainly in the mitochondria, but there also exists an alternative synthesis route for CDP-diacylglycerol that takes place in the endoplasmic reticulum. This second route may supplement this pathway. All membrane-localized enzymes are coloured dark green in the image. First, dihydroxyacetone phosphate (or glycerone phosphate) from glycolysis is used by the cytosolic enzyme glycerol-3-phosphate dehydrogenase [NAD(+)] to synthesize sn-glycerol 3-phosphate. Second, the mitochondrial outer membrane enzyme glycerol-3-phosphate acyltransferase esterifies an acyl-group to the sn-1 position of sn-glycerol 3-phosphate to form 1-acyl-sn-glycerol 3-phosphate (lysophosphatidic acid or LPA). Third, the enzyme 1-acyl-sn-glycerol-3-phosphate acyltransferase converts LPA into phosphatidic acid (PA or 1,2-diacyl-sn-glycerol 3-phosphate) by esterifying an acyl-group to the sn-2 position of the glycerol backbone. PA is then transferred to the inner mitochondrial membrane to continue cardiolipin synthesis. Fourth, magnesium-dependent phosphatidate cytidylyltransferase catalyzes the conversion of PA into CDP-diacylglycerol. Fifth, CDP-diacylglycerol--glycerol-3-phosphate 3-phosphatidyltransferase synthesizes phosphatidylglycerophosphate (PGP). Sixth, phosphatidylglycerophosphatase and protein-tyrosine phosphatase dephosphorylates PGP to form phosphatidylglycerol (PG). Last, cardiolipin synthase catalyzes the synthesis of cardiolipin by transferring a phosphatidyl group from a second CDP-diacylglycerol to PG. It requires a divalent metal cation cofactor.

## References
PMID 16678169, PMID 21173190, PMID 22409430, PMID 18238778, PMID 16460752, PMID 24549054, PMID 7772607, PMID 14702039, PMID 17974005